One subsystem of Path2Models BMID000000141523, a genome-scale metabolic model of Arcanobacterium haemolyticum (strain ATCC 9345 / DSM 20595 / NBRC 15585 / NCTC 8452 / 11018): 2 reactions and 5 genes.
The model assigns no subsystems; reactions are grouped by the KEGG pathway of their KEGG reaction, so a group may be only a fragment of its pathway. Arrows are two-way because the pipeline did not curate directions.

reaction | equation | compartment | EC | gene rule | PMID
D-alanine:D-alanine ligase (ADP-forming) | H(+) + D-alanyl-D-alanine + ADP + phosphate ⇌ 2 D-alanine zwitterion + ATP | intracellular | 6.3.2.4 | Arch_1092 or MetaCyc_GI54_1131_MONOMER | -
alanine racemase | D-alanine zwitterion ⇌ L-alanine zwitterion | intracellular | 5.1.1.1 | Arch_1337 or MetaCyc_GI54_447_MONOMER or MetaCyc_GI54_1380_MONOMER | -

Subsystem: D-Alanine metabolism